fisetin_model (AndrasHartmann/OptPipe): Purine and Pyrimidine Biosynthesis
Organism: an organism or community that the file does not name
22 reactions and 22 genes.

- H2O + 5-Phospho-alpha-D-ribose 1-diphosphate + L-Glutamine -> L-Glutamate + Diphosphate + 5-Phospho-beta-D-ribosylamine in the cytoplasm. purF, encoded by purF.
- ATP C10H12N5O13P3 + H2O + L-Glutamine + N2-Formyl-N1-(5-phospho-D-ribosyl)glycinamide <-> 3 H+ + ADP C10H12N5O10P2 + Phosphate + L-Glutamate + 2-(Formamido)-N1-(5-phospho-D-ribosyl)acetamidine in the cytoplasm. purLQS, encoded by purL.
- ATP C10H12N5O13P3 + 2-(Formamido)-N1-(5-phospho-D-ribosyl)acetamidine -> 3 H+ + ADP C10H12N5O10P2 + Phosphate + 5-amino-1-(5-phospho-D-ribosyl)imidazole in the cytoplasm. purM, encoded by purM.
- ATP C10H12N5O13P3 + H2O + CO2 + 5-amino-1-(5-phospho-D-ribosyl)imidazole <-> 3 H+ + ADP C10H12N5O10P2 + Phosphate + 5-amino-1-(5-phospho-D-ribosyl)imidazole-4-carboxylate in the cytoplasm. purK, encoded by purK.
- ATP C10H12N5O13P3 + 5-amino-1-(5-phospho-D-ribosyl)imidazole-4-carboxylate + L-Aspartate <-> 3 H+ + ADP C10H12N5O10P2 + Phosphate + (S)-2-[5-Amino-1-(5-phospho-D-ribosyl)imidazole-4-carboxamido]succinate in the cytoplasm. purC, encoded by purC.
- (S)-2-[5-Amino-1-(5-phospho-D-ribosyl)imidazole-4-carboxamido]succinate <-> Fumarate + 5-Amino-1-(5-Phospho-D-ribosyl)imidazole-4-carboxamide in the cytoplasm. purB 1, encoded by purB_1.
- 10-Formyltetrahydrofolate + 5-Amino-1-(5-Phospho-D-ribosyl)imidazole-4-carboxamide <-> 5,6,7,8-Tetrahydrofolate + 5-Formamido-1-(5-phospho-D-ribosyl)imidazole-4-carboxamide in the cytoplasm. purH 1, encoded by purH.
- H2O + IMP C10H11N4O8P <-> 5-Formamido-1-(5-phospho-D-ribosyl)imidazole-4-carboxamide in the cytoplasm. purH 2, encoded by r3.5.4.10.
- N6-(1,2-Dicarboxyethyl)-AMP <-> AMP C10H12N5O7P + Fumarate in the cytoplasm. purB 2, encoded by purB_2.
- Fumarate + dhor_S -> suc + Orotate C5H3N2O4 in the cytoplasm. pyrD, encoded by pyrD.
- 5-Phospho-alpha-D-ribose 1-diphosphate + Orotate C5H3N2O4 -> Diphosphate + Orotidine 5'-phosphate in the cytoplasm. pyrE 1, encoded by pyrE_1.
- Orotidine 5'-phosphate -> CO2 + UMP C9H11N2O9P in the cytoplasm. pyrF, encoded by pyrF.
- 5-amino-1-(5-phospho-D-ribosyl)imidazole-4-carboxylate <-> 5-phosphoribosyl-5-carboxyaminoimidazole in the cytoplasm. purE, encoded by AIRC3.
- ATP C10H12N5O13P3 + H2O + L-Glutamine + Xanthosine 5'-phosphate <-> AMP C10H12N5O7P + L-Glutamate + Diphosphate + GMP C10H12N5O8P in the cytoplasm. guaA, encoded by guaA.
- ATP C10H12N5O13P3 + 5-Phospho-beta-D-ribosylamine + Glycine -> 3 H+ + ADP C10H12N5O10P2 + Phosphate + N1-(5-Phospho-D-ribosyl)glycinamide in the cytoplasm. purD, encoded by purD.
- N1-(5-Phospho-D-ribosyl)glycinamide + 10-Formyltetrahydrofolate -> N2-Formyl-N1-(5-phospho-D-ribosyl)glycinamide + 5,6,7,8-Tetrahydrofolate in the cytoplasm. purN, encoded by purN.
- GTP C10H12N5O14P3 + L-Aspartate + IMP C10H11N4O8P <-> 3 H+ + Phosphate + GDP C10H12N5O11P2 + N6-(1,2-Dicarboxyethyl)-AMP in the cytoplasm. purA, encoded by purA.
- H2O + NAD+ + IMP C10H11N4O8P -> H+ + NADH + Xanthosine 5'-phosphate in the cytoplasm. guaB1, encoded by guaB1.
- ATP C10H12N5O13P3 + H2O + L-Glutamine + UTP C9H11N2O15P3 -> ADP C10H12N5O10P2 + Phosphate + L-Glutamate + CTP C9H12N3O14P3 in the cytoplasm. pyrG 2gln, encoded by pyrG_2.
- L-Aspartate + Carbamoyl phosphate -> 3 H+ + Phosphate + N-Carbamoyl-L-aspartate in the cytoplasm. pyrB, encoded by pyrB.
- N-Carbamoyl-L-aspartate -> H2O + dhor_S in the cytoplasm. pyrC, encoded by pyrC.
- NAD+ + dhor_S -> H+ + NADH + Orotate C5H3N2O4 in the cytoplasm. pyrE 2, encoded by pyrE_2. Closed in the default model.